Lactobacillus reuteri strain KLR2001 (Tjmoutinho/Lactobacillus): Valine, leucine and isoleucine degradation
Organism: Limosilactobacillus reuteri
5 reactions and 2 genes.
The model file names no subsystems; reactions are grouped by the subsystem or pathway that their identifiers have in BiGG, VMH, KEGG or MetaCyc, so a group may be only a fragment of its pathway.

1. (2S,3S)-3-hydroxy-2-methylbutanoyl-CoA:NAD+ oxidoreductase, EC 1.1.1.178, 1.1.1.35
   NAD + 2-methyl-3-hydroxy-butyryl-CoA <-> NADH + H+ + 2-Methylacetoacetyl-CoA  (cytosol)
   Genes: 1598_._293_._peg_._1173 or 1598_._293_._peg_._1173

2. acetyl-CoA:propanoyl-CoA 2-C-acetyltransferase, EC 2.3.1.16, 2.3.1.9
   Acetyl-CoA + Propionyl-CoA <-> CoA + 2-Methylacetoacetyl-CoA  (cytosol)
   Genes: 1598_._293_._peg_._1182

3. (2S,3S)-3-Hydroxy-2-methylbutanoyl-CoA hydro-liase, EC 4.2.1.17
   2-methyl-3-hydroxy-butyryl-CoA -> H2O + Tiglyl-CoA  (cytosol)

4. (S)-3-Hydroxy-3-methylglutaryl-CoA hydro-lyase (trans-3-methylglutaconyl-CoA-forming), EC 4.2.1.18
   HMG-CoA -> H2O + 3-Methylglutaconyl-CoA  (cytosol)

5. 3-Methylcrotonoyl-CoA:carbon-dioxide ligase (ADP-forming), EC 6.4.1.4
   ADP + Phosphate + H+ + 3-Methylglutaconyl-CoA -> ATP + H2CO3 + Dimethylacryloyl-CoA  (cytosol)